Valine, leucine and isoleucine degradation - Helicobacter pylori UM037
KEGG pathway hpyi00280
Organism: Helicobacter pylori UM037 (Prokaryotes > Bacteria > Campylobacterota > Helicobacter)
Derived from the reference map by orthology, which does not show that the pathway is active here.
Class: Metabolism > Amino acid metabolism

[Reactions]
* L-Leucine <=> 4-Methyl-2-oxopentanoate. L-Leucine + 2-Oxoglutarate <=> 4-Methyl-2-oxopentanoate + L-Glutamate (R01090, EC 2.6.1.42). Catalysed by branched-chain amino acid aminotransferase: K750_00815.
* Acetyl-CoA <=> Acetoacetyl-CoA. 2 Acetyl-CoA <=> CoA + Acetoacetyl-CoA (R00238, EC 2.3.1.9). Catalysed by acetyl-CoA C-acetyltransferase: K750_05730.
* (S)-3-Hydroxyisobutyrate <=> (S)-Methylmalonate semialdehyde. (S)-3-Hydroxyisobutyrate + NAD+ <=> (S)-Methylmalonate semialdehyde + NADH + H+ (R05066, EC 1.1.1.31). Catalysed by 3-hydroxyisobutyrate dehydrogenase: K750_05510.
* Acetoacetate <=> Acetoacetyl-CoA. Succinyl-CoA + Acetoacetate <=> Succinate + Acetoacetyl-CoA (R00410, EC 2.8.3.5). Catalysed by 3-oxoacid CoA-transferase subunit A: K750_05735; 3-oxoacid CoA-transferase subunit B: K750_05740.
* L-Valine <=> 3-Methyl-2-oxobutanoic acid. L-Valine + 2-Oxoglutarate <=> 3-Methyl-2-oxobutanoic acid + L-Glutamate (R01214, EC 2.6.1.42). Catalysed by branched-chain amino acid aminotransferase: K750_00815.
* L-Isoleucine <=> (S)-3-Methyl-2-oxopentanoic acid. L-Isoleucine + 2-Oxoglutarate <=> (S)-3-Methyl-2-oxopentanoic acid + L-Glutamate (R02199, EC 2.6.1.42). Catalysed by branched-chain amino acid aminotransferase: K750_00815.
